NT5074 (franciscozorrilla/melanie_screen_GEMs): Amino Acid Metabolism
Organism: an organism or community that the file does not name
9 reactions and 7 genes.
The model file names no subsystems; reactions are grouped by the subsystem or pathway that their identifiers have in BiGG, VMH, KEGG or MetaCyc, so a group may be only a fragment of its pathway.

reaction | equation | compartment | EC | gene rule | PMID
L-alanine dehydrogenase | L-Alanine + H2O + NAD+ → H+ + NADH + Ammonium + Pyruvate | cytosol | 1.4.1.1 | NZ_CP050956_1_25 | -
Carboxyspermidine dehydrogenase | L-Aspartate 4-semialdehyde + H+ + NADPH + Putrescine → H2O + NADP+ + Carboxyspermidine | cytosol | 1.5.1.43 | NZ_CP050956_1_3942 | -
Carboxynorspermidine decarboxylase | H+ + Carboxyspermidine → CO2 + Spermidine | cytosol | 4.1.1.96 | NZ_CP050956_1_3403 | -
LL-diaminopimelate aminotransferase | LL-2,6-Diaminoheptanedioate + 2-Oxoglutarate → L-Glutamate + H+ + H2O + 2,3,4,5-Tetrahydrodipicolinate | cytosol | 2.6.1.83 | NZ_CP050956_1_2849 | -
Phenylacetate-CoA ligase (hydroxyphenylacetate) | ATP + CoA + 4-Hydroxyphenylacetate → AMP + Diphosphate + 4 Hydroxyphenylacetyl CoA C29H42N7O18P3S | cytosol | 6.2.1.- | NZ_CP050956_1_3355 or NZ_CP050956_1_3656 | -
Phenylacetate-CoA ligase (indoleacetate) | ATP + CoA + Indole 3 acetate → AMP + Diphosphate + S-2-(indol-3-yl)acetyl-CoA | cytosol | - | NZ_CP050956_1_3355 or NZ_CP050956_1_3656 | -
Pyridoxal-5-phosphate synthase | Glyceraldehyde 3-phosphate + L-Glutamine + Alpha-D-Ribose 5-phosphate → L-Glutamate + H+ + 3 H2O + Phosphate + Pyridoxal 5'-phosphate | cytosol | - | - | -
PUTA3 | L-Glutamate 5-semialdehyde + H2O + NAD+ → L-Glutamate + 2 H+ + NADH | cytosol | 1.2.1.88 | NZ_CP050956_1_721 | -
Phosphoserine:homoserine phosphotransferase | L-Homoserine + O-Phospho-L-serine → O-Phospho-L-homoserine + L-Serine | cytosol | - | - | -